KBase model GCF_001702175.1: Pentose and glucuronate interconversions
Organism: Secundilactobacillus paracollinoides
8 reactions and 14 genes.
The model file names no subsystems; reactions are grouped by the subsystem or pathway that their identifiers have in BiGG, VMH, KEGG or MetaCyc, so a group may be only a fragment of its pathway.

reaction | equation | compartment | EC | gene rule | PMID
rxn01114_c0: ATP:D-ribulose 5-phosphotransferase | ATP + D-Ribulose <=> ADP + H+ + D-Ribulose5-phosphate | cytosol | 2.7.1.16, 2.7.1.47 | AYR62_RS10535 | -
rxn01044_c0: D-xylose aldose-ketose-isomerase | Xylose <=> D-Lyxulose | cytosol | 5.3.1.5 | AYR62_RS11050 | -
rxn01199_c0: ATP:D-xylulose 5-phosphotransferase | ATP + D-Lyxulose <=> ADP + H+ + D-Xylulose5-phosphate | cytosol | 2.7.1.17 | AYR62_RS11045 and AYR62_RS14585 | -
rxn04082_c0: L-ribulose-5-phosphate 4-epimerase | L-ribulose-5-phosphate <=> D-Xylulose5-phosphate | cytosol | 5.1.3.4 | AYR62_RS10530 | -
rxn00213_c0: UTP:alpha-D-glucose-1-phosphate uridylyltransferase | UTP + Glucose-1-phosphate <=> PPi + UDP-glucose | cytosol | 2.7.7.9 | AYR62_RS03025 and AYR62_RS05065 | -
rxn01291_c0: L-Arabitol:NADP+ 1-oxidoreductase | NADP + L-Lyxitol <=> NADPH + H+ + L-Arabinose | cytosol | 1.1.1.21 | AYR62_RS00535 and AYR62_RS06245 and AYR62_RS11430 and AYR62_RS12490 and AYR62_RS00295 and AYR62_RS06250 | -
rxn01292_c0: L-Arabinose aldose-ketose-isomerase | L-Arabinose <=> L-Ribulose | cytosol | 5.3.1.4 | AYR62_RS10525 | -
rxn01763_c0: ATP:L-ribulose 5-phosphotransferase | ATP + L-Ribulose <=> ADP + H+ + L-ribulose-5-phosphate | cytosol | 2.7.1.16 | AYR62_RS10535 | -

Genes: AYR62_RS11045, AYR62_RS14585, AYR62_RS10530, AYR62_RS10535, AYR62_RS10525, AYR62_RS11050, AYR62_RS03025, AYR62_RS05065, AYR62_RS00535, AYR62_RS06245, AYR62_RS11430, AYR62_RS12490, AYR62_RS00295, AYR62_RS06250